Glyoxylate and dicarboxylate metabolism in Listeria monocytogenes
Subsystem of Listeria_monocytogenes_Finland_1988 (opencobra/cobratoolbox), a genome-scale metabolic model of Listeria monocytogenes. It holds 9 reactions and 4 genes.

1. Formate Dehydrogenase (FDH), EC 1.2.1.2
   Formate + Nicotinamide adenine dinucleotide -> carbon dioxide + Nicotinamide adenine dinucleotide - reduced  (cytosol)
   Genes: 393127.9.peg.2556 or 393127.9.peg.2554

2. Glycolaldehyde Dehydrogenase (GCALDD), EC 1.2.1.21
   glycolaldehyde + Water + Nicotinamide adenine dinucleotide -> glycolate + 2 proton + Nicotinamide adenine dinucleotide - reduced  (cytosol)

3. Glycolate dehydrogenase (NAD) (GLYCLTDxr)
   glycolate + Nicotinamide adenine dinucleotide <-> glyoxylate + proton + Nicotinamide adenine dinucleotide - reduced  (cytosol)

4. glyoxalate carboligase (GLXCL), EC 4.1.1.47
   2 glyoxylate + proton -> 2-Hydroxy-3-oxopropanoate + carbon dioxide  (cytosol)

5. tartronate semialdehyde reductase (TRSARr), EC 1.1.1, 1.1.1.60
   2-Hydroxy-3-oxopropanoate + proton + Nicotinamide adenine dinucleotide - reduced <-> D-glycerate + Nicotinamide adenine dinucleotide  (cytosol)
   Genes: 393127.9.peg.1019

6. tartronate semialdehyde reductase, NADP (TRSARry)
   2-Hydroxy-3-oxopropanoate + proton + Nicotinamide adenine dinucleotide phosphate - reduced -> D-glycerate + Nicotinamide adenine dinucleotide phosphate  (cytosol)
   Genes: 393127.9.peg.1019

7. Glycolate dehydrogenase (NAD) (GLYCLTDx), EC 1.1.1.26, 1.1.1.29, 1.1.1.79
   glyoxylate + proton + Nicotinamide adenine dinucleotide - reduced -> glycolate + Nicotinamide adenine dinucleotide  (cytosol)
   Genes: 393127.9.peg.89 and 393127.9.peg.89

8. Glycolate Dehydrogenase (NADP) (GLYCLTDy), EC 1.1.1.79
   glyoxylate + proton + Nicotinamide adenine dinucleotide phosphate - reduced -> glycolate + Nicotinamide adenine dinucleotide phosphate  (cytosol)
   Genes: 393127.9.peg.89 and 393127.9.peg.89

9. lacaldehyde reductase (S-propane-1,2-diol forming) (LCARS), EC 1.1.1.77
   proton + (S)-lactaldehyde + Nicotinamide adenine dinucleotide - reduced <-> (S)-propane-1,2-diol + Nicotinamide adenine dinucleotide  (cytosol)